One subsystem of Path2Models BMID000000141205, a genome-scale metabolic model of Sulfolobus islandicus (strain L.S.2.15 / Lassen #1): 2 reactions and 1 gene.
The model assigns no subsystems; reactions are grouped by the KEGG pathway of their KEGG reaction, so a group may be only a fragment of its pathway. Arrows are two-way because the pipeline did not curate directions.

reaction | equation | compartment | EC | gene rule | PMID
retinol:NAD+ oxidoreductase | H(+) + NADH(2-) + retinal ⇌ all-trans-retinol + NAD(+) | intracellular | 1.1.1.1, 1.1.1.105 | LS215_RS02130 | -
retinol: NADP+ oxidoreductase | H(+) + retinal + NADPH ⇌ all-trans-retinol + NADP(+) | intracellular | 1.1.1.-, 1.1.1.105, 1.1.1.300 | LS215_RS02130 | -

Subsystem: Retinol metabolism